superpathway of carotenoid biosynthesis in plants in an organism or community that the file does not name
Subsystem of List of metabolite (bioasp/meneco), a genome-scale metabolic model of an organism or community that the file does not name. It holds 4 reactions.
The model file names no subsystems; reactions are grouped by the subsystem or pathway that their identifiers have in BiGG, VMH, KEGG or MetaCyc, so a group may be only a fragment of its pathway.

- H+ + NADPH + O2 + Zeinoxanthin => H2O + NADP + Lutein in the COO. RXN-5962, no gene assigned.
- (6E,10Z,12E,14E,16Z,18E,20E,22Z,26E)-2,6,10,14,19,23,27,31-octamethyldotriaconta-2,6,10,12,14,16,18,20,22,26,30-undecaene => 9,9'-Di-cis-zeta-carotene in the COO. 15-cis-zeta-carotene isomerase, no gene assigned.
- 7,9,7',9'-Tetra-cis-lycopene => Lycopene in the COO. rxn07343, no gene assigned.
- H+ + Antheraxanthin + L-Ascorbate => H2O + Dehydroascorbate + Zeaxanthin in the COO. antheraxanthin:ascorbate oxidoreductase, no gene assigned.